Sphingolipid metabolism in Enterococcus faecalis TX4248
Subsystem of AGORA2 Enterococcus faecalis TX4248, a genome-scale metabolic model of Enterococcus faecalis TX4248, version 2.01. It holds 7 reactions and 12 genes.

1. N-Acetyl-D-galactosaminyl-(N-acetylneuraminyl)-D-galactosyl-D-glucosylceramide Hydrolase (AGAGGCERH)
   N-Acetyl-D-galactosaminyl-1,4-beta-N-acetylneuraminyl-2,3-alpha-D- galactosyl-1,4-beta-D-glucosylceramide + H2O <=> N-acetylneuraminate + GA2  (cytosol)
   Genes: HMPREF9498_RS05020 or HMPREF9498_RS07635 or HMPREF9498_RS18475 or WP_002391620.1 or HMPREF9498_RS07610

2. (N-Acetylneuraminyl)-D-galactosyl-D-glucosylceramide hydrolase (DGALGCH)
   beta-D-Galactosyl-1,4-beta-D-glucosylceramide + N-acetylneuraminate <=> alpha-N-acetylneuraminosyl-(2->3)-beta-D-galactosyl-(1->4)-beta-D-glucosylceramide(1-) + H2O  (cytosol)
   Genes: WP_002391620.1 or HMPREF9498_RS07610 or HMPREF9498_RS18475 or HMPREF9498_RS07635 or HMPREF9498_RS05020

3. beta-D-Galactosyl-1,4-beta-D-glucosylceramide galactohydrolase (BGBGCGH)
   beta-D-Galactosyl-1,4-beta-D-glucosylceramide + H2O <=> D-Galactose + D-glucosyl-N-acylsphingosine  (cytosol)
   Genes: WP_002391238.1 or HMPREF9498_RS10985 or WP_002371930.1

4. beta-D-Galactosyl-1,4-beta-D-glucosylceramide galactohydrolase (BGSLGCGH)
   beta-D-Galactosyl-1,4-beta-D-glucosylceramide + H2O <=> beta D-Galactose + D-glucosyl-N-acylsphingosine  (cytosol)
   Genes: WP_002371930.1 or WP_002391238.1 or HMPREF9498_RS10985

5. Sphingomyelin Phosphodiesterase (HMR_0795), EC 3.1.4.12
   H2O + sphingomyelin betaine => choline phosphate(1-) + N-acylsphingosine + H+  (cytosol)
   Genes: HMPREF9498_RS08480 or WP_002371392.1

6. CMP-2-aminoethylphosphonate: N-Acylsphingosine 2-aminoethylphosphonate transferase (ASAEPT)
   CMP-2-aminoethylphosphonate + N-acylsphingosine <=> CMP + Ceramide ciliatine + 2 H+  (cytosol)
   Genes: WP_002385799.1 or WP_002356916.1

7. Sialidase, Cytosol (Neu2) (NEU21)
   N-acetylneuraminosyl-D-galactosyl-N-acetyl-D-galactosaminyl-(N-acetylneuraminosyl)-D-galactosyl-D-glucosylceramide dianion + H2O => N-acetylneuraminate + ganglioside GM1  (cytosol)
   Genes: HMPREF9498_RS18475 or HMPREF9498_RS07610 or WP_002391620.1 or HMPREF9498_RS05020 or HMPREF9498_RS07635

Genes: HMPREF9498_RS05020, HMPREF9498_RS07635, HMPREF9498_RS18475, WP_002391620.1, HMPREF9498_RS07610, WP_002385799.1, WP_002356916.1, WP_002391238.1, HMPREF9498_RS10985, WP_002371930.1, HMPREF9498_RS08480, WP_002371392.1